GCF_000011065.1-checkpoint (canc1993/cheshire-gapfilling): Vitamins and Cofactor Biosynthesis
Organism: an organism or community that the file does not name
5 reactions and 3 genes.
The model file names no subsystems; reactions are grouped by the subsystem or pathway that their identifiers have in BiGG, VMH, KEGG or MetaCyc, so a group may be only a fragment of its pathway.

1. Oxygen Independent coproporphyrinogen-III oxidase
   2 S-Adenosyl-L-methionine + Coproporphyrinogen III + 2 Nicotinamide adenine dinucleotide phosphate - reduced + 2 Ferredoxin (oxidized form 4:2) → 2 CO2 + 2 5'-Deoxyadenosine + 2 H+ + 2 L-Methionine + 2 Nicotinamide adenine dinucleotide phosphate + Protoporphyrinogen IX + 2 Ferredoxin (reduced form 4:2)  (cytosol)
   Genes: NP_811081.1

2. Hydroxymethylpyrimidine kinase (CTP)
   4-Amino-5-hydroxymethyl-2-methylpyrimidine + CTP → 4-Amino-2-methyl-5-phosphomethylpyrimidine + CDP + H+  (cytosol)
   Genes: NP_809703.1

3. Hydroxymethylpyrimidine kinase (UTP)
   4-Amino-5-hydroxymethyl-2-methylpyrimidine + UTP → 4-Amino-2-methyl-5-phosphomethylpyrimidine + H+ + UDP  (cytosol)
   Genes: NP_809703.1

4. Hydroxymethylpyrimidine kinase (GTP)
   4-Amino-5-hydroxymethyl-2-methylpyrimidine + GTP → 4-Amino-2-methyl-5-phosphomethylpyrimidine + GDP + H+  (cytosol)
   Genes: NP_809703.1

5. Phosphopantothenate-cysteine ligase, EC 6.3.2.5
   D-4'-Phosphopantothenate + CTP + L-Cysteine → N-((R)-4-Phosphopantothenoyl)-L-cysteine + CDP + H+ + Phosphate  (cytosol)
   Genes: NP_810275.1

Genes: NP_811081.1, NP_809703.1, NP_810275.1